Reactions with no subsystem in Latilactobacillus sakei (part 1 of 2)
Subsystem of Lactobacillus sakei strain RI-516 (Tjmoutinho/Lactobacillus), a genome-scale metabolic model of Latilactobacillus sakei. It holds 265 reactions and 188 genes.

1. N-Acyl-L-aspartate amidohydrolase (rxn00390_c), EC 3.5.1.15
   H2O + N-Acyl-L-aspartate ⇌ L-Aspartate + Carboxylic acid  (cytosol)
   Genes: 1599__SBML_DOTCSBML_DOT__peg_._72

2. aminopeptidase (rxn12637_c), EC 3.4.13.18
   H2O + gly-asp-L ⇌ Glycine + L-Aspartate  (cytosol)
   Genes: 1599__SBML_DOTCSBML_DOT__peg_._532

3. Gly-Phe aminopeptidase (rxn12846_c), EC 3.4.11.2
   H2O + Gly-Phe ⇌ Glycine + L-Phenylalanine  (cytosol)
   Genes: 1599__SBML_DOTCSBML_DOT__peg_._532

4. aminopeptidase (rxn12641_c), EC 3.4.13.18
   H2O + L-alanylglycine ⇌ Glycine + L-Alanine  (cytosol)
   Genes: 1599__SBML_DOTCSBML_DOT__peg_._532

5. Gly-Try aminopeptidase (rxn12847_c), EC 3.4.11.2
   H2O + Gly-Tyr ⇌ Glycine + L-Tyrosine  (cytosol)
   Genes: 1599__SBML_DOTCSBML_DOT__peg_._532

6. aminopeptidase (rxn12646_c), EC 3.4.13.18
   H2O + Gly-Gln ⇌ Glycine + L-Glutamine  (cytosol)
   Genes: 1599__SBML_DOTCSBML_DOT__peg_._532

7. Gly-Cys aminopeptidase (rxn12844_c), EC 3.4.11.2
   H2O + Gly-Cys ⇌ Glycine + L-Cysteine  (cytosol)
   Genes: 1599__SBML_DOTCSBML_DOT__peg_._532

8. methionyl aminopeptidase (rxn12634_c)
   H2O + gly-glu-L ⇌ L-Glutamate + Glycine  (cytosol)
   Genes: 1599__SBML_DOTCSBML_DOT__peg_._532

9. 10-Formyltetrahydrofolate:L-glutamate ligase (ADP-forming) (rxn01210_c), EC 6.3.2.12, 6.3.2.17
   ATP + L-Glutamate + 10-Formyltetrahydrofolate → ADP + Phosphate + H+ + 10-Formyl-THF-L-glutamate  (cytosol)
   Genes: (1599__SBML_DOTCSBML_DOT__peg_._1325 or 1599__SBML_DOTCSBML_DOT__peg_._825) and (1599__SBML_DOTCSBML_DOT__peg_._1325 or 1599__SBML_DOTCSBML_DOT__peg_._825)

10. methionyl aminopeptidase (rxn12640_c)
   H2O + ala-L-glu-L ⇌ L-Glutamate + L-Alanine  (cytosol)
   Genes: 1599__SBML_DOTCSBML_DOT__peg_._532

11. 4-Hydroxy-L-glutamate:2-oxoglutarate aminotransferase (rxn02339_c), EC 2.6.1.23
   2-Oxoglutarate + 4-Hydroxy-L-glutamate ⇌ L-Glutamate + 4-Hydroxy-2-oxoglutarate  (cytosol)
   Genes: 1599__SBML_DOTCSBML_DOT__peg_._1910

12. ATP:L-glutamate 1-phosphotransferase (rxn00181_c), EC 2.7.2.13
   ATP + L-Glutamate + H+ ⇌ ADP + L-Glutamyl 1-phosphate  (cytosol)
   Genes: 1599__SBML_DOTCSBML_DOT__peg_._1062

13. GramPositiveBiomass auto biomass (bio1)
   41.2914 ATP + 0.00793966 NAD + 0.00793966 NADP + 0.00793966 CoA + 0.00793966 FAD + 0.00793966 Pyridoxal phosphate + 0.00793966 S-Adenosyl-L-methionine + 0.261005 L-Glutamate + 0.00793966 Heme + 0.00793966 Mn2+ + 0.409331 Glycine + 0.00793966 Zn2+ + 0.267561 L-Alanine + 0.0424026 GTP + 0.323695 L-Lysine + 0.148326 L-Aspartate + 0.00793966 GSH + 0.00793966 Sulfate + 0.193398 L-Arginine + 0.0261242 CTP + 0.261005 L-Glutamine + 0.216753 L-Serine + 0.00793966 TPP + 0.00793966 Cu2+ + 0.113498 L-Methionine + 0.0282247 UTP + 0.00793966 Ca2+ + 0.0544956 L-Tryptophan + 0.176189 L-Phenylalanine + 41.257 H+ + 0.11104 L-Tyrosine + 0.056954 L-Cysteine + 0.00793966 Tetrahydrofolate + 0.00793966 Cl- + 0.34746 L-Leucine + 0.0158622 dATP + 0.00793966 Putrescine + 0.0819482 L-Histidine + 0.161028 L-Proline + 0.148326 L-Asparagine + 0.00793966 Co2+ + 0.307716 L-Valine + 0.186842 L-Threonine + 0.00793966 Calomide + 0.00793966 10-Formyltetrahydrofolate + 0.00793966 K+ + 0.00793966 Riboflavin + 0.0110137 dGTP + 0.00793966 Mg + 0.00793966 Spermidine + 0.270429 L-Isoleucine + 0.00793966 5-Methyltetrahydrofolate + 0.0110137 dCTP + 0.0158622 TTP + 0.00793966 Siroheme + 0.00180606 Bactoprenyl diphosphate + 0.00793966 Fe2+ + 0.00793966 fe3 + 0.00180606 tcam + 0.00793966 ACP + 0.00793966 2-Demethylmenaquinone 8 + 0.00793966 Menaquinone 8 + 0.00858713 phosphatidylethanolamine dioctadecanoyl + 0.00858713 Phosphatidylglycerol dioctadecanoyl + 0.00793966 Ubiquinone-8 + 0.00180606 Peptidoglycan polymer (n subunits) + 0.00180606 glycerol teichoic acid (n=45), linked, unsubstituted + 0.00180606 glycerol teichoic acid (n=45), linked, D-ala substituted + 0.00180606 glycerol teichoic acid (n=45), linked, glucose substituted + 0.00858713 Diisoheptadecanoylphosphatidylethanolamine + 0.00858713 Dianteisoheptadecanoylphosphatidylethanolamine + 0.00858713 Diisoheptadecanoylphosphatidylglycerol + 0.00858713 Dianteisoheptadecanoylphosphatidylglycerol + 0.00180606 Stearoyllipoteichoic acid (n=24), linked, unsubstituted + 0.00180606 Isoheptadecanoyllipoteichoic acid (n=24), linked, unsubstituted + 0.00180606 Anteisoheptadecanoyllipoteichoic acid (n=24), linked, unsubstituted + 0.00180606 Stearoyllipoteichoic acid (n=24), linked, glucose substituted + 0.00180606 Isoheptadecanoyllipoteichoic acid (n=24), linked, glucose substituted + 0.00180606 Anteisoheptadecanoyllipoteichoic acid (n=24), linked, glucose substituted + 0.00180606 Stearoyllipoteichoic acid (n=24), linked, N-acetyl-D-glucosamine + 0.00180606 Isoheptadecanoyllipoteichoic acid (n=24), linked, N-acetyl-D-glucosamine + 0.00180606 Anteisoheptadecanoyllipoteichoic acid (n=24), linked, N-acetyl-D-glucosamine + 0.00180606 Stearoyllipoteichoic acid (n=24), linked, D-alanine substituted + 0.00180606 Isoheptadecanoyllipoteichoic acid (n=24), linked, D-alanine substituted + 0.00180606 Anteisoheptadecanoyllipoteichoic acid (n=24), linked, D-alanine substituted + 0.00858713 Stearoylcardiolipin (B. subtilis) + 0.00858713 Isoheptadecanoylcardiolipin (B. subtilis) + 0.00858713 Anteisoheptadecanoylcardiolipin (B. subtilis) + Protein biosynthesis + DNA replication + RNA transcription → 45.354 H2O + 41.257 ADP + 41.2491 Phosphate + 0.184898 PPi + 0.00793966 Dimethylbenzimidazole + 0.00793966 Cobinamide + Biomass + 0.00793966 apo-ACP + 0.00722423 Peptidoglycan polymer (n-1 subunits)  (cytosol)

14. Peptidoglycan subunit synthesis (rxn10199_c)
   Undecaprenyl-diphospho-N-acetylmuramoyl--N-acetylglucosamine-L-ala-D-glu-meso-2-6-diaminopimeloyl-D-ala-D-ala + Peptidoglycan polymer (n-1 subunits) ⇌ Bactoprenyl diphosphate + Peptidoglycan polymer (n subunits)  (cytosol)
   Genes: 1599__SBML_DOTCSBML_DOT__peg_._1079 or 1599__SBML_DOTCSBML_DOT__peg_._1518 or 1599__SBML_DOTCSBML_DOT__peg_._614

15. Teichoic acid (glucose substituted) export (rxn10195_c), EC 3.6.3.40
   Prenol-45n teichoic acid-glucose substituted + Peptidoglycan polymer (n-1 subunits) → H+ + Undecaprenylphosphate + glycerol teichoic acid (n=45), linked, glucose substituted  (cytosol)

16. Teichoic acid (unsubstituted) export (rxn10194_c), EC 3.6.3.40
   Prenol-45n teichoic acid + Peptidoglycan polymer (n-1 subunits) → H+ + Undecaprenylphosphate + glycerol teichoic acid (n=45), linked, unsubstituted  (cytosol)

17. Teichoic acid (D-alanine substituted) export (rxn10196_c), EC 3.6.3.40
   Prenol-45n teichoic acid-alanine substituted + Peptidoglycan polymer (n-1 subunits) → H+ + Undecaprenylphosphate + glycerol teichoic acid (n=45), linked, D-ala substituted  (cytosol)

18. methionyl aminopeptidase (rxn12644_c)
   H2O + ala-L-Thr-L ⇌ L-Alanine + L-Threonine  (cytosol)
   Genes: 1599__SBML_DOTCSBML_DOT__peg_._532

19. aminopeptidase (rxn12639_c), EC 3.4.13.18
   H2O + Ala-Gln ⇌ L-Alanine + L-Glutamine  (cytosol)
   Genes: 1599__SBML_DOTCSBML_DOT__peg_._532

20. aminopeptidase (rxn12633_c), EC 3.4.13.18
   H2O + ala-L-asp-L ⇌ L-Alanine + L-Aspartate  (cytosol)
   Genes: 1599__SBML_DOTCSBML_DOT__peg_._532

21. aminopeptidase (rxn12642_c), EC 3.4.13.18
   H2O + Ala-His ⇌ L-Alanine + L-Histidine  (cytosol)
   Genes: 1599__SBML_DOTCSBML_DOT__peg_._532

22. methionyl aminopeptidase (rxn12636_c)
   H2O + H+ + met-L-ala-L ⇌ L-Alanine + L-Methionine  (cytosol)
   Genes: 1599__SBML_DOTCSBML_DOT__peg_._532

23. aminopeptidase (rxn12635_c), EC 3.4.13.18
   H2O + Gly-Met ⇌ Glycine + L-Methionine  (cytosol)
   Genes: 1599__SBML_DOTCSBML_DOT__peg_._532

24. Gly-Leu aminopeptidase (rxn12845_c), EC 3.4.11.2
   H2O + Gly-Leu ⇌ Glycine + L-Leucine  (cytosol)
   Genes: 1599__SBML_DOTCSBML_DOT__peg_._532

25. Glycodeoxycholate amidohydrolase (rxn03094_c), EC 3.5.1.24
   H2O + Glycodeoxycholate ⇌ Glycine + Deoxycholate  (cytosol)
   Genes: 1599__SBML_DOTCSBML_DOT__peg_._813

26. methionyl aminopeptidase (rxn12645_c)
   H2O + gly-asn-L ⇌ Glycine + L-Asparagine  (cytosol)
   Genes: 1599__SBML_DOTCSBML_DOT__peg_._532

27. Taurodeoxycholate amidohydrolase (rxn03095_c), EC 3.5.1.24
   H2O + Taurodeoxycholate ⇌ Taurine + Deoxycholate  (cytosol)
   Genes: 1599__SBML_DOTCSBML_DOT__peg_._813

28. thiazole phosphate synthesis (rxn09310_c)
   ATP + L-Tyrosine + L-Cysteine + 1-deoxy-D-xylulose5-phosphate → H2O + CO2 + PPi + AMP + L-Alanine + 2 H+ + 4-Methyl-5--2-phosphoethyl-thiazole + 4-Hydroxy-benzylalcohol  (cytosol)
   Genes: 1599__SBML_DOTCSBML_DOT__peg_._1296

29. O-Acylcarnitine acylhydrolase (rxn06062_c), EC 3.1.1.28
   H2O + O-Acylcarnitine ⇌ Carboxylic acid + H+ + Carnitine  (cytosol)
   Genes: 1599__SBML_DOTCSBML_DOT__peg_._1453

30. Acyl-CoA hydrolase (rxn05824_c), EC 3.1.2.18, 3.1.2.19, 3.1.2.20
   H2O + Acyl-CoA ⇌ CoA + Carboxylic acid + 2 H+  (cytosol)
   Genes: 1599__SBML_DOTCSBML_DOT__peg_._906

31. isohexadecanoyl-lipoteichoic acid synthesis (n=24), linked, unsubstituted (rxn10297_c), EC 2.7.8.12
   24 CDPglycerol + Diglucosyl-1,2 diisohexadecanoylglycerol ⇌ 24 CMP + 24 H+ + Isohexadecanoyllipoteichoic acid (n=24), linked, unsubstituted  (cytosol)
   Genes: 1599__SBML_DOTCSBML_DOT__peg_._592

32. isohexadecanoyl-lipoteichoic acid synthesis (n=24), unlinked, D-alanine substituted (rxn10324_c)
   24 ATP + 24 D-Alanine + Isohexadecanoyllipoteichoic acid (n=24), linked, unsubstituted → 24 PPi + 24 AMP + 48 H+ + Isohexadecanoyllipoteichoic acid (n=24), linked, D-alanine substituted  (cytosol)
   Genes: 1599__SBML_DOTCSBML_DOT__peg_._1936

33. isohexadecanoyl-lipoteichoic acid synthesis (n=24), linked, glucose substituted (rxn10306_c), EC 2.4.1.52
   24 UDP-glucose + Isohexadecanoyllipoteichoic acid (n=24), linked, unsubstituted ⇌ 24 UDP + Isohexadecanoyllipoteichoic acid (n=24), linked, glucose substituted  (cytosol)
   Genes: 1599__SBML_DOTCSBML_DOT__peg_._589

34. [Acyl-carrier-protein] acetyltransferase (rxn05457_c)
   CoA + Myristoyl-ACP ⇌ Myristoyl-CoA + ACP  (cytosol)
   Genes: 1599__SBML_DOTCSBML_DOT__peg_._1415

35. stearyl-ACP:[acyl-carrier-protein] transferase (rxn05459_c), EC 2.3.1.3
   CoA + H+ + Octodecanoyl-ACP ⇌ strcoa + ACP  (cytosol)
   Genes: 1599__SBML_DOTCSBML_DOT__peg_._1415

36. 13-methyl-tetra-decanoyl-ACP:[acyl-carrier-protein] transferase (rxn05453_c), EC 2.3.1.0
   CoA + 2 H+ + 13-methyl-tetra-decanoyl-ACP ⇌ fa3coa + ACP  (cytosol)
   Genes: 1599__SBML_DOTCSBML_DOT__peg_._1415

37. 2-methylbutanoyl-CoA:[acyl-carrier-protein] transferase (rxn05358_c), EC 2.3.1.0
   2-Methylbutyryl-CoA + ACP ⇌ CoA + H+ + 2-methylbutyryl-ACP  (cytosol)
   Genes: 1599__SBML_DOTCSBML_DOT__peg_._1415

38. 4-methyl-3-oxo-hexanoyl-ACP:malonyl-[acyl-carrier-protein] C-acyltransferase (decarboxylating) (rxn05359_c), EC 2.3.1.0
   Malonyl-acyl-carrierprotein- + 2-methylbutyryl-ACP → CO2 + ACP + 4-methyl-3-oxo-hexanoyl-ACP  (cytosol)
   Genes: 1599__SBML_DOTCSBML_DOT__peg_._1413 and 1599__SBML_DOTCSBML_DOT__peg_._1417

39. 2-methylpropionyl-CoA:[acyl-carrier-protein] transferase (rxn05408_c), EC 2.3.1.0
   Isobutyryl-CoA + ACP ⇌ CoA + H+ + isobutyryl-ACP  (cytosol)
   Genes: 1599__SBML_DOTCSBML_DOT__peg_._1415

40. 2-methylpropionyl-ACP:malonyl-[acyl-carrier-protein] C-acyltransferase (decarboxylating) (rxn05409_c), EC 2.3.1.0
   Malonyl-acyl-carrierprotein- + isobutyryl-ACP → CO2 + ACP + 4-methyl-3-oxo-pentanoyl-ACP  (cytosol)
   Genes: 1599__SBML_DOTCSBML_DOT__peg_._1413 and 1599__SBML_DOTCSBML_DOT__peg_._1417

41. 14-methyl-hexa-decanoyl-ACP:[acyl-carrier-protein] transferase (rxn05452_c), EC 2.3.1.0
   CoA + 2 H+ + 14-methyl-hexa-decanoyl-ACP ⇌ fa12coa + ACP  (cytosol)
   Genes: 1599__SBML_DOTCSBML_DOT__peg_._1415

42. anteisoheptadecanoyl-glycerol-3-phosphate O-acyltransferase (rxn10206_c), EC 2.3.1.15
   Glycerol-3-phosphate + fa12coa → CoA + 1-anteisoheptadecanoyl-sn-glycerol 3-phosphate  (cytosol)

43. anteisoheptadecanoyl-1-acylglycerol-3-phosphate O-acyltransferase (rxn10215_c), EC 2.3.1.51
   fa12coa + 1-anteisoheptadecanoyl-sn-glycerol 3-phosphate → CoA + H+ + 1,2-dianteisoheptadecanoyl-sn-glycerol 3-phosphate  (cytosol)

44. anteisoheptadecanoyl-phosphatidate cytidylyltransferase (rxn10221_c), EC 2.7.7.41
   CTP + 1,2-dianteisoheptadecanoyl-sn-glycerol 3-phosphate ⇌ PPi + H+ + CDP-1,2-dianteisoheptadecanoylglycerol  (cytosol)
   Genes: 1599__SBML_DOTCSBML_DOT__peg_._1590

45. anteisoheptadecanoyl-CDPdiacylglycerol:sn-glycerol-3-phosphate 3-phosphatidyltransferase (rxn10260_c), EC 2.7.8.5
   Glycerol-3-phosphate + CDP-1,2-dianteisoheptadecanoylglycerol ⇌ CMP + Dianteisoheptadecanoylphosphatidylglycerophosphate  (cytosol)
   Genes: 1599__SBML_DOTCSBML_DOT__peg_._1467

46. anteisoheptadecanoyl-Phosphatidylglycerophosphate phosphohydrolase (rxn10266_c), EC 3.1.3.27
   H2O + Dianteisoheptadecanoylphosphatidylglycerophosphate → Phosphate + H+ + Dianteisoheptadecanoylphosphatidylglycerol  (cytosol)

47. anteisoheptadecanoyl-cardiolipin synthase (rxn10338_c)
   2 Dianteisoheptadecanoylphosphatidylglycerol → Glycerol + Anteisoheptadecanoylcardiolipin (B. subtilis)  (cytosol)

48. Glycerophosphodiester phosphodiesterase (Glycerophosphoglycerol) (rxn08669_c), EC 3.1.4.46
   H2O + Glycerophosphoglycerol ⇌ H+ + Glycerol-3-phosphate + Glycerol  (cytosol)
   Genes: 1599__SBML_DOTCSBML_DOT__peg_._1057 or 1599__SBML_DOTCSBML_DOT__peg_._1508 or 1599__SBML_DOTCSBML_DOT__peg_._763

49. isopentadecanoyl-CDPdiacylglycerol:sn-glycerol-3-phosphate 3-phosphatidyltransferase (rxn10262_c), EC 2.7.8.5
   Glycerol-3-phosphate + CDP-1,2-diisopentadecanoylglycerol ⇌ CMP + Diisopentadecanoylphosphatidylglycerophosphate  (cytosol)
   Genes: 1599__SBML_DOTCSBML_DOT__peg_._1467

50. anteisopentadecanoyl-CDPdiacylglycerol:sn-glycerol-3-phosphate 3-phosphatidyltransferase (rxn10263_c), EC 2.7.8.5
   Glycerol-3-phosphate + CDP-1,2-dianteisopentadecanoylglycerol ⇌ CMP + Dianteisopentadecanoylphosphatidylglycerophosphate  (cytosol)
   Genes: 1599__SBML_DOTCSBML_DOT__peg_._1467

51. Phosphatidylglycerol synthase (n-C16:0) (rxn09111_c), EC 2.7.8.5
   Glycerol-3-phosphate + CDP-1,2-dihexadecanoylglycerol ⇌ CMP + Phosphatidylglycerophosphate dihexadecanoyl  (cytosol)
   Genes: 1599__SBML_DOTCSBML_DOT__peg_._1467

52. Phosphatidylglycerol synthase (n-C18:1) (rxn09114_c), EC 2.7.8.5
   Glycerol-3-phosphate + CDP-1,2-dioctadec-11-enoylglycerol ⇌ CMP + Phosphatidylglycerophosphate dioctadec-11-enoyl  (cytosol)
   Genes: 1599__SBML_DOTCSBML_DOT__peg_._1467

53. isohexadecanoyl-CDPdiacylglycerol:sn-glycerol-3-phosphate 3-phosphatidyltransferase (rxn10264_c), EC 2.7.8.5
   Glycerol-3-phosphate + CDP-1,2-diisohexadecanoylglycerol ⇌ CMP + Diisohexadecanoylphosphatidylglycerophosphate  (cytosol)
   Genes: 1599__SBML_DOTCSBML_DOT__peg_._1467

54. glycerol-3-phosphate dehydrogenase (menaquinone-8) (rxn08557_c), EC 1.1.99.5
   Glycerol-3-phosphate + Menaquinone 8 → Glycerone-phosphate + Menaquinol 8  (cytosol)
   Genes: 1599__SBML_DOTCSBML_DOT__peg_._900

55. Phosphatidylglycerol synthase (n-C18:0) (rxn09113_c), EC 2.7.8.5
   Glycerol-3-phosphate + CDP-1,2-dioctadecanoylglycerol ⇌ CMP + Phosphatidylglycerophosphate dioctadecanoyl  (cytosol)
   Genes: 1599__SBML_DOTCSBML_DOT__peg_._1467

56. Phosphatidylglycerol synthase (n-C14:1) (rxn09110_c), EC 2.7.8.5
   Glycerol-3-phosphate + CDP-1,2-ditetradec-7-enoylglycerol ⇌ CMP + Phosphatidylglycerophosphate ditetradec-7-enoyl  (cytosol)
   Genes: 1599__SBML_DOTCSBML_DOT__peg_._1467

57. Phosphatidylglycerol synthase (n-C14:0) (rxn09109_c), EC 2.7.8.5
   Glycerol-3-phosphate + CDP-1,2-ditetradecanoylglycerol ⇌ CMP + Phosphatidylglycerophosphate ditetradecanoyl  (cytosol)
   Genes: 1599__SBML_DOTCSBML_DOT__peg_._1467

58. isoheptadecanoyl-CDPdiacylglycerol:sn-glycerol-3-phosphate 3-phosphatidyltransferase (rxn10259_c), EC 2.7.8.5
   Glycerol-3-phosphate + CDP-1,2-diisoheptadecanoylglycerol ⇌ CMP + Diisoheptadecanoylphosphatidylglycerophosphate  (cytosol)
   Genes: 1599__SBML_DOTCSBML_DOT__peg_._1467

59. isoheptadecanoyl-Phosphatidylglycerophosphate phosphohydrolase (rxn10265_c), EC 3.1.3.27
   H2O + Diisoheptadecanoylphosphatidylglycerophosphate → Phosphate + H+ + Diisoheptadecanoylphosphatidylglycerol  (cytosol)

60. isoheptadecanoyl-cardiolipin synthase (rxn10337_c)
   2 Diisoheptadecanoylphosphatidylglycerol → Glycerol + Isoheptadecanoylcardiolipin (B. subtilis)  (cytosol)

61. isotetradecanoyl-CDPdiacylglycerol:sn-glycerol-3-phosphate 3-phosphatidyltransferase (rxn10261_c), EC 2.7.8.5
   Glycerol-3-phosphate + CDP-1,2-diisotetradecanoylglycerol ⇌ CMP + Diisotetradecanoylphosphatidylglycerophosphate  (cytosol)
   Genes: 1599__SBML_DOTCSBML_DOT__peg_._1467

62. Phosphatidylglycerol synthase (n-C12:0) (rxn09108_c), EC 2.7.8.5
   Glycerol-3-phosphate + CDP-1,2-didodecanoylglycerol ⇌ CMP + Phosphatidylglycerophosphate didodecanoyl  (cytosol)
   Genes: 1599__SBML_DOTCSBML_DOT__peg_._1467

63. Phosphatidylglycerol synthase (n-C16:1) (rxn09112_c), EC 2.7.8.5
   Glycerol-3-phosphate + CDP-1,2-dihexadec-9-enoylglycerol ⇌ CMP + Phosphatidylglycerophosphate dihexadec-9-enoyl  (cytosol)
   Genes: 1599__SBML_DOTCSBML_DOT__peg_._1467

64. isoheptadecanoyl-glycerol-3-phosphate O-acyltransferase (rxn10205_c), EC 2.3.1.15
   Glycerol-3-phosphate + fa11coa → CoA + 1-isoheptadecanoyl-sn-glycerol 3-phosphate  (cytosol)

65. isoheptadecanoyl-1-acylglycerol-3-phosphate O-acyltransferase (rxn10214_c), EC 2.3.1.51
   fa11coa + 1-isoheptadecanoyl-sn-glycerol 3-phosphate → CoA + H+ + 1,2-diisoheptadecanoyl-sn-glycerol 3-phosphate  (cytosol)

66. isoheptadecanoyl-phosphatidate cytidylyltransferase (rxn10220_c), EC 2.7.7.41
   CTP + 1,2-diisoheptadecanoyl-sn-glycerol 3-phosphate ⇌ PPi + H+ + CDP-1,2-diisoheptadecanoylglycerol  (cytosol)
   Genes: 1599__SBML_DOTCSBML_DOT__peg_._1590

67. isoheptadecanoyl-CDPdiacylglycerol-serine O-phosphatidyltransferase (rxn10226_c), EC 2.7.8.8
   L-Serine + CDP-1,2-diisoheptadecanoylglycerol → CMP + 2 H+ + Diisoheptadecanoylphosphatidylserine  (cytosol)

68. isoheptadecanoyl-phosphatidylserine decarboxylase (rxn10232_c), EC 4.1.1.65
   2 H+ + Diisoheptadecanoylphosphatidylserine → CO2 + Diisoheptadecanoylphosphatidylethanolamine  (cytosol)

69. isoheptadecanoyl-Diacylglycerol kinase (rxn10253_c), EC 2.7.1.107
   ADP + 1,2-diisoheptadecanoyl-sn-glycerol 3-phosphate → ATP + 1,2-Diisoheptadecanoyl-sn-glycerol  (cytosol)

70. isoheptadecanoyl-UDP-glucosyltransferase (monoglucosyl) (rxn10283_c)
   UDP-glucose + 1,2-Diisoheptadecanoyl-sn-glycerol → UDP + Monoglucosyl-1,2 diisoheptadecanoylglycerol  (cytosol)

71. isoheptadecanoyl-UDP-glucosyltransferase (diglucosyl) (rxn10274_c)
   UDP-glucose + Monoglucosyl-1,2 diisoheptadecanoylglycerol → UDP + Diglucosyl-1,2 diisoheptadecanoylglycerol  (cytosol)

72. isoheptadecanoyl-lipoteichoic acid synthesis (n=24), linked, unsubstituted (rxn10292_c), EC 2.7.8.12
   24 CDPglycerol + Diglucosyl-1,2 diisoheptadecanoylglycerol ⇌ 24 CMP + 24 H+ + Isoheptadecanoyllipoteichoic acid (n=24), linked, unsubstituted  (cytosol)
   Genes: 1599__SBML_DOTCSBML_DOT__peg_._592

73. isoheptadecanoyl-lipoteichoic acid synthesis (n=24), linked, glucose substituted (rxn10301_c), EC 2.4.1.52
   24 UDP-glucose + Isoheptadecanoyllipoteichoic acid (n=24), linked, unsubstituted ⇌ 24 UDP + Isoheptadecanoyllipoteichoic acid (n=24), linked, glucose substituted  (cytosol)
   Genes: 1599__SBML_DOTCSBML_DOT__peg_._589

74. isoheptadecanoyl-lipoteichoic acid synthesis (n=24), unlinked, D-alanine substituted (rxn10319_c)
   24 ATP + 24 D-Alanine + Isoheptadecanoyllipoteichoic acid (n=24), linked, unsubstituted → 24 PPi + 24 AMP + 48 H+ + Isoheptadecanoyllipoteichoic acid (n=24), linked, D-alanine substituted  (cytosol)
   Genes: 1599__SBML_DOTCSBML_DOT__peg_._1936

75. isoheptadecanoyl-lipoteichoic acid synthesis (n=24), linked, N-acetylglucosamine substituted (rxn10310_c), EC 2.7.8.-
   24 UDP-N-acetylglucosamine + Isoheptadecanoyllipoteichoic acid (n=24), linked, unsubstituted → 24 UDP + Isoheptadecanoyllipoteichoic acid (n=24), linked, N-acetyl-D-glucosamine  (cytosol)

76. Lysophospholipase L2 (2-acylglycerophosphotidate, n-C18:0) (rxn08822_c), EC 3.1.1.5
   2 H+ + Glycerol-3-phosphate + ocdca → H2O + 2-octadecanoyl-sn-glycerol 3-phosphate  (cytosol)

77. Phospholipase A1 (phosphatidate, n-C18:0) (periplasm) (rxn09128_c), EC 3.1.1.32
   H+ + ocdca + 2-octadecanoyl-sn-glycerol 3-phosphate → H2O + 1,2-dioctadecanoyl-sn-glycerol 3-phosphate  (cytosol)

78. CDP-diacylglycerol synthetase (n-C18:0) (rxn08311_c), EC 2.7.7.41
   CTP + 1,2-dioctadecanoyl-sn-glycerol 3-phosphate ⇌ PPi + H+ + CDP-1,2-dioctadecanoylglycerol  (cytosol)
   Genes: 1599__SBML_DOTCSBML_DOT__peg_._1590

79. diacylglycerol kinase (n-C18:0) (rxn08299_c), EC 2.7.1.107
   ADP + 1,2-dioctadecanoyl-sn-glycerol 3-phosphate → ATP + 1,2-Diacyl-sn-glycerol dioctadecanoyl  (cytosol)

80. stearoyl-UDP-glucosyltransferase (monoglucosyl) (rxn10282_c)
   UDP-glucose + 1,2-Diacyl-sn-glycerol dioctadecanoyl → UDP + Monoglucosyl-1,2 distearoylglycerol  (cytosol)

81. stearoyl-UDP-glucosyltransferase (diglucosyl) (rxn10273_c)
   UDP-glucose + Monoglucosyl-1,2 distearoylglycerol → UDP + Diglucosyl-1,2 distearoylglycerol  (cytosol)

82. stearoyl-lipoteichoic acid synthesis (n=24), linked, unsubstituted (rxn10291_c), EC 2.7.8.12
   24 CDPglycerol + Diglucosyl-1,2 distearoylglycerol ⇌ 24 CMP + 24 H+ + Stearoyllipoteichoic acid (n=24), linked, unsubstituted  (cytosol)
   Genes: 1599__SBML_DOTCSBML_DOT__peg_._592

83. stearoyl-lipoteichoic acid synthesis (n=24), linked, glucose substituted (rxn10300_c), EC 2.4.1.52
   24 UDP-glucose + Stearoyllipoteichoic acid (n=24), linked, unsubstituted ⇌ 24 UDP + Stearoyllipoteichoic acid (n=24), linked, glucose substituted  (cytosol)
   Genes: 1599__SBML_DOTCSBML_DOT__peg_._589

84. stearoyl-lipoteichoic acid synthesis (n=24), unlinked, D-alanine substituted (rxn10318_c)
   24 ATP + 24 D-Alanine + Stearoyllipoteichoic acid (n=24), linked, unsubstituted → 24 PPi + 24 AMP + 48 H+ + Stearoyllipoteichoic acid (n=24), linked, D-alanine substituted  (cytosol)
   Genes: 1599__SBML_DOTCSBML_DOT__peg_._1936

85. stearoyl-lipoteichoic acid synthesis (n=24), linked, N-acetylglucosamine substituted (rxn10309_c), EC 2.7.8.-
   24 UDP-N-acetylglucosamine + Stearoyllipoteichoic acid (n=24), linked, unsubstituted → 24 UDP + Stearoyllipoteichoic acid (n=24), linked, N-acetyl-D-glucosamine  (cytosol)

86. anteisoheptadecanoyl-CDPdiacylglycerol-serine O-phosphatidyltransferase (rxn10227_c), EC 2.7.8.8
   L-Serine + CDP-1,2-dianteisoheptadecanoylglycerol → CMP + 2 H+ + Dianteisoheptadecanoylphosphatidylserine  (cytosol)

87. anteisoheptadecanoyl-phosphatidylserine decarboxylase (rxn10233_c), EC 4.1.1.65
   2 H+ + Dianteisoheptadecanoylphosphatidylserine → CO2 + Dianteisoheptadecanoylphosphatidylethanolamine  (cytosol)

88. anteisoheptadecanoyl-Diacylglycerol kinase (rxn10254_c), EC 2.7.1.107
   ADP + 1,2-dianteisoheptadecanoyl-sn-glycerol 3-phosphate → ATP + 1,2-Dianteisoheptadecanoyl-sn-glycerol  (cytosol)

89. anteisoheptadecanoyl-UDP-glucosyltransferase (monoglucosyl) (rxn10284_c)
   UDP-glucose + 1,2-Dianteisoheptadecanoyl-sn-glycerol → UDP + Monoglucosyl-1,2 dianteisoheptadecanoylglycerol  (cytosol)

90. anteisoheptadecanoyl-UDP-glucosyltransferase (diglucosyl) (rxn10275_c)
   UDP-glucose + Monoglucosyl-1,2 dianteisoheptadecanoylglycerol → UDP + Diglucosyl-1,2 dianteisoheptadecanoylglycerol  (cytosol)

91. anteisoheptadecanoyl-lipoteichoic acid synthesis (n=24), linked, unsubstituted (rxn10293_c), EC 2.7.8.12
   24 CDPglycerol + Diglucosyl-1,2 dianteisoheptadecanoylglycerol ⇌ 24 CMP + 24 H+ + Anteisoheptadecanoyllipoteichoic acid (n=24), linked, unsubstituted  (cytosol)
   Genes: 1599__SBML_DOTCSBML_DOT__peg_._592

92. anteisoheptadecanoyl-lipoteichoic acid synthesis (n=24), linked, glucose substituted (rxn10302_c), EC 2.4.1.52
   24 UDP-glucose + Anteisoheptadecanoyllipoteichoic acid (n=24), linked, unsubstituted ⇌ 24 UDP + Anteisoheptadecanoyllipoteichoic acid (n=24), linked, glucose substituted  (cytosol)
   Genes: 1599__SBML_DOTCSBML_DOT__peg_._589

93. anteisoheptadecanoyl-lipoteichoic acid synthesis (n=24), unlinked, D-alanine substituted (rxn10320_c)
   24 ATP + 24 D-Alanine + Anteisoheptadecanoyllipoteichoic acid (n=24), linked, unsubstituted → 24 PPi + 24 AMP + 48 H+ + Anteisoheptadecanoyllipoteichoic acid (n=24), linked, D-alanine substituted  (cytosol)
   Genes: 1599__SBML_DOTCSBML_DOT__peg_._1936

94. anteisoheptadecanoyl-lipoteichoic acid synthesis (n=24), linked, N-acetylglucosamine substituted (rxn10311_c), EC 2.7.8.-
   24 UDP-N-acetylglucosamine + Anteisoheptadecanoyllipoteichoic acid (n=24), linked, unsubstituted → 24 UDP + Anteisoheptadecanoyllipoteichoic acid (n=24), linked, N-acetyl-D-glucosamine  (cytosol)

95. 12-methyl-tetra-decanoyl-ACP:[acyl-carrier-protein] transferase (rxn05451_c), EC 2.3.1.0
   CoA + 2 H+ + 12-methyl-tetra-decanoyl-ACP ⇌ fa4coa + ACP  (cytosol)
   Genes: 1599__SBML_DOTCSBML_DOT__peg_._1415

96. 12-methyl-tridecanoyl-ACP:[acyl-carrier-protein] transferase (rxn05455_c), EC 2.3.1.0
   CoA + 2 H+ + 12-methyl-tridecanoyl-ACP ⇌ fa1coa + ACP  (cytosol)
   Genes: 1599__SBML_DOTCSBML_DOT__peg_._1415

97. 15-methyl-hexa-decanoyl-ACP:[acyl-carrier-protein] transferase (rxn05454_c), EC 2.3.1.0
   CoA + 2 H+ + 15-methyl-hexa-decanoyl-ACP ⇌ fa11coa + ACP  (cytosol)
   Genes: 1599__SBML_DOTCSBML_DOT__peg_._1415

98. 14-methyl-pentadecanoyl-ACP:[acyl-carrier-protein] transferase (rxn05456_c), EC 2.3.1.0
   CoA + 2 H+ + 14-methyl-pentadecanoyl-ACP ⇌ fa6coa + ACP  (cytosol)
   Genes: 1599__SBML_DOTCSBML_DOT__peg_._1415

99. 3-methylbutanoyl-CoA:[acyl-carrier-protein] transferase (rxn05383_c), EC 2.3.1.0
   Isovaleryl-CoA + ACP ⇌ CoA + H+ + isovaleryl-ACP  (cytosol)
   Genes: 1599__SBML_DOTCSBML_DOT__peg_._1415

100. 3-methylbutanoyl-ACP:malonyl-[acyl-carrier-protein] C-acyltransferase (decarboxylating) (rxn05384_c), EC 2.3.1.0
   Malonyl-acyl-carrierprotein- + isovaleryl-ACP → CO2 + ACP + 5-methyl-3-oxo-hexanoyl-ACP  (cytosol)
   Genes: 1599__SBML_DOTCSBML_DOT__peg_._1413 and 1599__SBML_DOTCSBML_DOT__peg_._1417

101. 5-methyl-3-oxo-hexanoyl-ACP:NADP+ oxidoreductase (rxn05385_c), EC 1.1.1.0
   NADPH + H+ + 5-methyl-3-oxo-hexanoyl-ACP → NADP + 5-methyl-3-hydroxy-hexanoyl-ACP  (cytosol)

102. 5-methyl-3-hydroxy-hexanoyl-ACP hydro-lyase (rxn05386_c), EC 4.2.1.0
   5-methyl-3-hydroxy-hexanoyl-ACP → H2O + 5-methyl-trans-hex-2-enoyl-ACP  (cytosol)

103. 5-methyl-trans-hex-2-enoyl-ACP:NAD+ oxidoreductase (A-specific) (rxn05439_c), EC 1.3.1.0
   NADH + H+ + 5-methyl-trans-hex-2-enoyl-ACP → NAD + 5-methyl-hexanoyl-ACP  (cytosol)
   Genes: 1599__SBML_DOTCSBML_DOT__peg_._1423

104. 5-methyl-hexanoyl-ACP:malonyl-[acyl-carrier-protein] C-acyltransferase (decarboxylating) (rxn05388_c), EC 2.3.1.0
   Malonyl-acyl-carrierprotein- + 5-methyl-hexanoyl-ACP → CO2 + ACP + 7-methyl-3-oxo-octanoyl-ACP  (cytosol)
   Genes: 1599__SBML_DOTCSBML_DOT__peg_._1413 and 1599__SBML_DOTCSBML_DOT__peg_._1417

105. 7-methyl-3-oxo-octanoyl-ACP:NADP+ oxidoreductase (rxn05389_c), EC 1.1.1.0
   NADPH + H+ + 7-methyl-3-oxo-octanoyl-ACP → NADP + 7-methyl-3-hydroxy-octanoyl-ACP  (cytosol)

106. 7-methyl-3-hydroxy-octanoyl-ACP hydro-lyase (rxn05390_c), EC 4.2.1.0
   7-methyl-3-hydroxy-octanoyl-ACP → H2O + 7-methyl-trans-oct-2-enoyl-ACP  (cytosol)

107. 7-methyl-trans-oct-2-enoyl-ACP:NAD+ oxidoreductase (A-specific) (rxn05440_c), EC 1.3.1.0
   NADH + H+ + 7-methyl-trans-oct-2-enoyl-ACP → NAD + 7-methyl-octanoyl-ACP  (cytosol)
   Genes: 1599__SBML_DOTCSBML_DOT__peg_._1423

108. 7-methyl-octanoyl-ACP:malonyl-[acyl-carrier-protein] C-acyltransferase (decarboxylating) (rxn05392_c), EC 2.3.1.0
   Malonyl-acyl-carrierprotein- + 7-methyl-octanoyl-ACP → CO2 + ACP + 9-methyl-3-oxo-decanoyl-ACP  (cytosol)
   Genes: 1599__SBML_DOTCSBML_DOT__peg_._1413 and 1599__SBML_DOTCSBML_DOT__peg_._1417

109. 9-methyl-3-oxo-decanoyl-ACP:NADP+ oxidoreductase (rxn05393_c), EC 1.1.1.0
   NADPH + H+ + 9-methyl-3-oxo-decanoyl-ACP → NADP + 9-methyl-3-hydroxy-decanoyl-ACP  (cytosol)

110. 9-methyl-3-hydroxy-decanoyl-ACP hydro-lyase (rxn05394_c), EC 4.2.1.0
   9-methyl-3-hydroxy-decanoyl-ACP → H2O + 9-methyl-trans-dec-2-enoyl-ACP  (cytosol)

111. 9-methyl-trans-dec-2-enoyl-ACP:NAD+ oxidoreductase (A-specific) (rxn05441_c), EC 1.3.1.0
   NADH + H+ + 9-methyl-trans-dec-2-enoyl-ACP → NAD + 9-methyl-decanoyl-ACP  (cytosol)
   Genes: 1599__SBML_DOTCSBML_DOT__peg_._1423

112. 9-methyl-decanoyl-ACP:malonyl-[acyl-carrier-protein] C-acyltransferase (decarboxylating) (rxn05396_c), EC 2.3.1.0
   Malonyl-acyl-carrierprotein- + 9-methyl-decanoyl-ACP → CO2 + ACP + 11-methyl-3-oxo-dodecanoyl-ACP  (cytosol)
   Genes: 1599__SBML_DOTCSBML_DOT__peg_._1413 and 1599__SBML_DOTCSBML_DOT__peg_._1417

113. 11-methyl-3-oxo-dodecanoyl-ACP:NADP+ oxidoreductase (rxn05397_c), EC 1.1.1.0
   NADPH + H+ + 11-methyl-3-oxo-dodecanoyl-ACP → NADP + 11-methyl-3-hydroxy-dodecanoyl-ACP  (cytosol)

114. 11-methyl-3-hydroxy-dodecanoyl-ACP hydro-lyase (rxn05398_c), EC 4.2.1.0
   11-methyl-3-hydroxy-dodecanoyl-ACP → H2O + 11-methyl-trans-dodec-2-enoyl-ACP  (cytosol)

115. 11-methyl-trans-dodec-2-enoyl-ACP:NAD+ oxidoreductase (A-specific) (rxn05442_c), EC 1.3.1.0
   NADH + H+ + 11-methyl-trans-dodec-2-enoyl-ACP → NAD + 11-methyl-dodecanoyl-ACP  (cytosol)
   Genes: 1599__SBML_DOTCSBML_DOT__peg_._1423

116. 11-methyl-dodecanoyl-ACP:malonyl-[acyl-carrier-protein] C-acyltransferase (decarboxylating) (rxn05400_c), EC 2.3.1.0
   Malonyl-acyl-carrierprotein- + 11-methyl-dodecanoyl-ACP → CO2 + ACP + 13-methyl-3-oxo-tetra-decanoyl-ACP  (cytosol)
   Genes: 1599__SBML_DOTCSBML_DOT__peg_._1413 and 1599__SBML_DOTCSBML_DOT__peg_._1417

117. 13-methyl-3-oxo-tetra-decanoyl-ACP:NADP+ oxidoreductase (rxn05401_c), EC 1.1.1.0
   NADPH + H+ + 13-methyl-3-oxo-tetra-decanoyl-ACP → NADP + 13-methyl-3-hydroxy-tetra-decanoyl-ACP  (cytosol)

118. 13-methyl-3-hydroxy-tetra-decanoyl-ACP hydro-lyase (rxn05402_c), EC 4.2.1.0
   13-methyl-3-hydroxy-tetra-decanoyl-ACP → H2O + 13-methyl-trans-tetra-dec-2-enoyl-ACP  (cytosol)

119. 13-methyl-trans-tetra-dec-2-enoyl-ACP:NAD+ oxidoreductase (A-specific) (rxn05443_c), EC 1.3.1.0
   NADH + H+ + 13-methyl-trans-tetra-dec-2-enoyl-ACP → NAD + 13-methyl-tetra-decanoyl-ACP  (cytosol)
   Genes: 1599__SBML_DOTCSBML_DOT__peg_._1423

120. 13-methyl-tetra-decanoyl-ACP:malonyl-[acyl-carrier-protein] C-acyltransferase (decarboxylating) (rxn05404_c), EC 2.3.1.0
   Malonyl-acyl-carrierprotein- + 13-methyl-tetra-decanoyl-ACP → CO2 + ACP + 15-methyl-3-oxo-hexa-decanoyl-ACP  (cytosol)
   Genes: 1599__SBML_DOTCSBML_DOT__peg_._1413 and 1599__SBML_DOTCSBML_DOT__peg_._1417

121. 15-methyl-3-oxo-hexa-decanoyl-ACP:NADP+ oxidoreductase (rxn05405_c), EC 1.1.1.0
   NADPH + H+ + 15-methyl-3-oxo-hexa-decanoyl-ACP → NADP + 15-methyl-3-hydroxy-hexa-decanoyl-ACP  (cytosol)

122. 15-methyl-3-hydroxy-hexa-decanoyl-ACP hydro-lyase (rxn05406_c), EC 4.2.1.0
   15-methyl-3-hydroxy-hexa-decanoyl-ACP → H2O + 15-methyl-trans-hexa-dec-2-enoyl-ACP  (cytosol)

123. 15-methyl-trans-hexa-dec-2-enoyl-ACP:NAD+ oxidoreductase (A-specific) (rxn05444_c), EC 1.3.1.0
   NADH + H+ + 15-methyl-trans-hexa-dec-2-enoyl-ACP → NAD + 15-methyl-hexa-decanoyl-ACP  (cytosol)
   Genes: 1599__SBML_DOTCSBML_DOT__peg_._1423

124. 4-methyl-3-oxo-hexanoyl-ACP:NADP+ oxidoreductase (rxn05360_c), EC 1.1.1.0
   NADPH + H+ + 4-methyl-3-oxo-hexanoyl-ACP → NADP + 4-methyl-3-hydroxy-hexanoyl-ACP  (cytosol)

125. 4-methyl-3-hydroxy-hexanoyl-ACP hydro-lyase (rxn05361_c), EC 4.2.1.0
   4-methyl-3-hydroxy-hexanoyl-ACP → H2O + 4-methyl-trans-hex-2-enoyl-ACP  (cytosol)

126. 4-methyl-trans-hex-2-enoyl-ACP:NAD+ oxidoreductase (A-specific) (rxn05433_c), EC 1.3.1.0
   NADH + H+ + 4-methyl-trans-hex-2-enoyl-ACP → NAD + 4-methyl-hexanoyl-ACP  (cytosol)
   Genes: 1599__SBML_DOTCSBML_DOT__peg_._1423

127. 4-methyl-hexanoyl-ACP:malonyl-[acyl-carrier-protein] C-acyltransferase (decarboxylating) (rxn05363_c), EC 2.3.1.0
   Malonyl-acyl-carrierprotein- + 4-methyl-hexanoyl-ACP → CO2 + ACP + 6-methyl-3-oxo-octanoyl-ACP  (cytosol)
   Genes: 1599__SBML_DOTCSBML_DOT__peg_._1413 and 1599__SBML_DOTCSBML_DOT__peg_._1417

128. 6-methyl-3-oxo-octanoyl-ACP:NADP+ oxidoreductase (rxn05364_c), EC 1.1.1.0
   NADPH + H+ + 6-methyl-3-oxo-octanoyl-ACP → NADP + 6-methyl-3-hydroxy-octanoyl-ACP  (cytosol)

129. 6-methyl-3-hydroxy-octanoyl-ACP hydro-lyase (rxn05365_c), EC 4.2.1.0
   6-methyl-3-hydroxy-octanoyl-ACP → H2O + 6-methyl-trans-oct-2-enoyl-ACP  (cytosol)

130. 6-methyl-trans-oct-2-enoyl-ACP:NAD+ oxidoreductase (A-specific) (rxn05434_c), EC 1.3.1.0
   NADH + H+ + 6-methyl-trans-oct-2-enoyl-ACP → NAD + 6-methyl-octanoyl-ACP  (cytosol)
   Genes: 1599__SBML_DOTCSBML_DOT__peg_._1423

131. 6-methyl-octanoyl-ACP:malonyl-[acyl-carrier-protein] C-acyltransferase (decarboxylating) (rxn05367_c), EC 2.3.1.0
   Malonyl-acyl-carrierprotein- + 6-methyl-octanoyl-ACP → CO2 + ACP + 8-methyl-3-oxo-decanoyl-ACP  (cytosol)
   Genes: 1599__SBML_DOTCSBML_DOT__peg_._1413 and 1599__SBML_DOTCSBML_DOT__peg_._1417

132. 8-methyl-3-oxo-decanoyl-ACP:NADP+ oxidoreductase (rxn05368_c), EC 1.1.1.0
   NADPH + H+ + 8-methyl-3-oxo-decanoyl-ACP → NADP + 8-methyl-3-hydroxy-decanoyl-ACP  (cytosol)

133. 8-methyl-3-hydroxy-decanoyl-ACP hydro-lyase (rxn05369_c), EC 4.2.1.0
   8-methyl-3-hydroxy-decanoyl-ACP → H2O + 8-methyl-trans-dec-2-enoyl-ACP  (cytosol)

134. 8-methyl-trans-dec-2-enoyl-ACP:NAD+ oxidoreductase (A-specific) (rxn05435_c), EC 1.3.1.0
   NADH + H+ + 8-methyl-trans-dec-2-enoyl-ACP → NAD + 8-methyl-decanoyl-ACP  (cytosol)
   Genes: 1599__SBML_DOTCSBML_DOT__peg_._1423

135. 8-methyl-decanoyl-ACP:malonyl-[acyl-carrier-protein] C-acyltransferase (decarboxylating) (rxn05371_c), EC 2.3.1.0
   Malonyl-acyl-carrierprotein- + 8-methyl-decanoyl-ACP → CO2 + ACP + 10-methyl-3-oxo-dodecanoyl-ACP  (cytosol)
   Genes: 1599__SBML_DOTCSBML_DOT__peg_._1413 and 1599__SBML_DOTCSBML_DOT__peg_._1417